iCTH725 (maranasgroup/iCTH669): Fructose and mannose metabolism
Organism: an organism or community that the file does not name
5 reactions and 6 genes.
The model file names no subsystems; reactions are grouped by the subsystem or pathway that their identifiers have in BiGG, VMH, KEGG or MetaCyc, so a group may be only a fragment of its pathway.

1. D sorbitol dehydrogenase  D fructose producing (SBTD_D2), EC 1.1.1.14, 1.1.1.15
   NAD_c + Sorbitol_c -> D Fructose c + H plus c + NADH_c  (cytosol)
   Genes: CLO1313_RS09270_CDS_1 or CLO1313_RS00395_CDS_1

2. GDP-L-fucose synthase (GFUCS), EC 1.1.1.271
   GDP L fucose c + NADP_c <-> GDP 4 dehydro D rhamnose c + H plus c + NADPH_c  (cytosol)

3. Mannose 1 phosphate guanylyltransferase (MAN1PT), EC 2.7.7.13
   GTP_c + D Mannose1 phosphate c -> GDP mannose c + PPi_c  (cytosol)
   Genes: CLO1313_RS05760_CDS_1 or CLO1313_RS13370_CDS_1 or CLO1313_RS03450_CDS_1

4. D-mannose-6-phosphate aldose-ketose-isomerase (MPAKI), EC 5.3.1.8
   D mannose 6 phosphate c <-> D fructose 6 phosphate c  (cytosol)
   Genes: CLO1313_RS03465_CDS_1

5. Fucose-1-phosphate guanylyltransferase (F1PGT), EC 2.7.7.30
   L Fuculose1 phosphate c + GTP_c -> GDP L fucose c + PPi_c  (cytosol)